Toluene degradation in Ketogulonicigenium vulgare (strain Y25)
Subsystem of Path2Models BMID000000141904, a genome-scale metabolic model of Ketogulonicigenium vulgare (strain Y25). It holds 2 reactions and 2 genes.
The model assigns no subsystems; reactions are grouped by the KEGG pathway of their KEGG reaction, so a group may be only a fragment of its pathway. Arrows are two-way because the pipeline did not curate directions.

- H2O + 3-phenylphenol + NADP(+) <-> H(+) + dioxygen + NADPH + toluene in the intracellular. Toluene,NADPH:oxogen oxidoreductase (3-hydroxylating) (EC 1.14.13.-), encoded by EIO_2140.
- H(+) + NADH(2-) + dioxygen + toluene <-> toluene-cis-1,2-dihydrodiol + NAD(+) in the intracellular. toluene,NADH:oxygen oxidoreductase (1,2-hydroxylating) (EC 1.14.12.11), encoded by EIO_0493.